A KEGG organism pathway
Organism: Pseudomonas aeruginosa LESB58 (Prokaryotes > Bacteria > other Gammaproteobacteria > Pseudomonas)
The steps and any description are KEGG's general ones. This genome's genes are matched to them by orthology.

Reaction sequence 1
1) Pyruvate + Thiamin diphosphate => 2-(alpha-Hydroxyethyl)thiamine diphosphate. Pyruvate + Thiamin diphosphate <=> 2-(alpha-Hydroxyethyl)thiamine diphosphate + CO2 (R00014, EC 1.2.4.1). Catalysed by pyruvate dehydrogenase E1 component: aceE (PLES_54041).
2) 2-(alpha-Hydroxyethyl)thiamine diphosphate + Enzyme N6-(lipoyl)lysine <=> [Dihydrolipoyllysine-residue acetyltransferase] S-acetyldihydrolipoyllysine + Thiamin diphosphate (R03270, EC 1.2.4.1). Catalysed by pyruvate dehydrogenase E1 component: aceE.
3) [Dihydrolipoyllysine-residue acetyltransferase] S-acetyldihydrolipoyllysine => Acetyl-CoA + Enzyme N6-(dihydrolipoyl)lysine. Acetyl-CoA + Enzyme N6-(dihydrolipoyl)lysine <=> CoA + [Dihydrolipoyllysine-residue acetyltransferase] S-acetyldihydrolipoyllysine (R02569, EC 2.3.1.12). Catalysed by pyruvate dehydrogenase E2 component (dihydrolipoyllysine-residue acetyltransferase): PLES_07751, aceF (PLES_54051).
Alternative to steps 1-3: Pyruvate => Acetyl-CoA. Pyruvate + CoA + NAD+ <=> Acetyl-CoA + CO2 + NADH + H+ (R00209, EC 1.2.1.104). Catalysed by pyruvate dehydrogenase E1 component: aceE; dihydrolipoyl dehydrogenase: PLES_26171, lpdV (PLES_30541), lpdG (PLES_37401), lpd3 (PLES_52141); pyruvate dehydrogenase E2 component (dihydrolipoyllysine-residue acetyltransferase): PLES_07751, aceF.
4) Enzyme N6-(dihydrolipoyl)lysine <=> Enzyme N6-(lipoyl)lysine. Enzyme N6-(dihydrolipoyl)lysine + NAD+ <=> Enzyme N6-(lipoyl)lysine + NADH + H+ (R07618, EC 1.8.1.4). Catalysed by dihydrolipoyl dehydrogenase: PLES_26171, lpdV, lpdG, lpd3.

Reaction sequence 2
1) Octanoyl-[acp] => [Lipoyl-carrier protein E2]-N6-octanoyl-L-lysine. Octanoyl-[acp] + Lipoyl-carrier protein E2 <=> [Lipoyl-carrier protein E2]-N6-octanoyl-L-lysine + Acyl-carrier protein (R12427, EC 2.3.1.181). Catalysed by lipoyl(octanoyl) transferase: lipB (PLES_09791).
2) [Lipoyl-carrier protein E2]-N6-octanoyl-L-lysine => Enzyme N6-(dihydrolipoyl)lysine. [Lipoyl-carrier protein E2]-N6-octanoyl-L-lysine + [Fe-S] cluster scaffold protein carrying a [4Fe-4S]2+ cluster + 2 S-Adenosyl-L-methionine + 2 Reduced [2Fe-2S] ferredoxin + 8 H+ <=> Enzyme N6-(dihydrolipoyl)lysine + [Fe-S] cluster scaffold protein + 2 Hydrogen sulfide + 4 Fe2+ + 2 L-Methionine + 2 5'-Deoxyadenosine + 2 Oxidized [2Fe-2S] ferredoxin (R12423, EC 2.8.1.8). Catalysed by lipoyl synthase: lis (PLES_09801).
3) From the substrate of step 1: Octanoyl-[acp] => [Glycine cleavage system H]-N6-octanoyl-L-lysine. Octanoyl-[acp] + Glycine cleavage system H <=> [Glycine cleavage system H]-N6-octanoyl-L-lysine + Acyl-carrier protein (R12428, EC 2.3.1.181). Catalysed by lipoyl(octanoyl) transferase: lipB.
4) [Glycine cleavage system H]-N6-octanoyl-L-lysine => Dihydrolipoylprotein. [Glycine cleavage system H]-N6-octanoyl-L-lysine + [Fe-S] cluster scaffold protein carrying a [4Fe-4S]2+ cluster + 2 S-Adenosyl-L-methionine + 2 Reduced [2Fe-2S] ferredoxin + 8 H+ <=> Dihydrolipoylprotein + [Fe-S] cluster scaffold protein + 2 Hydrogen sulfide + 4 Fe2+ + 2 L-Methionine + 2 5'-Deoxyadenosine + 2 Oxidized [2Fe-2S] ferredoxin (R12424, EC 2.8.1.8). Catalysed by lipoyl synthase: lis.

Reaction sequence 3
1) Glycine + Lipoylprotein <=> [Protein]-S8-aminomethyldihydrolipoyllysine + CO2 (R03425, EC 1.4.4.2). Catalysed by glycine cleavage system P protein (glycine dehydrogenase): gcvP2 (PLES_28491), gcvP1 (PLES_56071).
2) [Protein]-S8-aminomethyldihydrolipoyllysine + Tetrahydrofolate <=> Dihydrolipoylprotein + 5,10-Methylenetetrahydrofolate + Ammonia (R04125, EC 2.1.2.10). Catalysed by glycine cleavage system T protein (aminomethyltransferase): gcvT2 (PLES_28521), gcvT1 (PLES_56091).
3) Dihydrolipoylprotein <=> Lipoylprotein. Dihydrolipoylprotein + NAD+ <=> Lipoylprotein + NADH + H+ (R03815, EC 1.8.1.4). Catalysed by dihydrolipoyl dehydrogenase: PLES_26171, lpdV, lpdG, lpd3.
4) From the substrate of step 2: Glycine + Tetrahydrofolate => Ammonia + 5,10-Methylenetetrahydrofolate. Glycine + Tetrahydrofolate + NAD+ <=> 5,10-Methylenetetrahydrofolate + Ammonia + CO2 + NADH + H+ (R01221, EC 1.4.1.27). Catalysed by glycine cleavage system P protein (glycine dehydrogenase): gcvP2, gcvP1; dihydrolipoyl dehydrogenase: PLES_26171, lpdV, lpdG, lpd3; glycine cleavage system T protein (aminomethyltransferase): gcvT2, gcvT1; glycine cleavage system H protein: gcvH2 (PLES_28481), PLES_51811, gcvH1 (PLES_56081).

Further reactions
Links Enzyme N6-(dihydrolipoyl)lysine + 2-Methylpropanoyl-CoA and [Dihydrolipoyllysine-residue (2-methylpropanoyl)transferase] S-(2-methylpropanoyl)dihydrolipoyllysine. 2-Methylpropanoyl-CoA + Enzyme N6-(dihydrolipoyl)lysine <=> CoA + [Dihydrolipoyllysine-residue (2-methylpropanoyl)transferase] S-(2-methylpropanoyl)dihydrolipoyllysine (R02662, EC 2.3.1.168). Catalysed by 2-oxoisovalerate dehydrogenase E2 component (dihydrolipoyl transacylase): PLES_16451, bkdB (PLES_30551).
Links Enzyme N6-(dihydrolipoyl)lysine + (S)-2-Methylbutanoyl-CoA and [Dihydrolipoyllysine-residue (2-methylpropanoyl)transferase] S-(2-methylbutanoyl)dihydrolipoyllysine. (S)-2-Methylbutanoyl-CoA + Enzyme N6-(dihydrolipoyl)lysine <=> CoA + [Dihydrolipoyllysine-residue (2-methylpropanoyl)transferase] S-(2-methylbutanoyl)dihydrolipoyllysine (R03174, EC 2.3.1.168). Catalysed by 2-oxoisovalerate dehydrogenase E2 component (dihydrolipoyl transacylase): PLES_16451, bkdB.
Links Enzyme N6-(dihydrolipoyl)lysine + 3-Methylbutanoyl-CoA and [Dihydrolipoyllysine-residue (2-methylpropanoyl)transferase] S-(3-methylbutanoyl)dihydrolipoyllysine. 3-Methylbutanoyl-CoA + Enzyme N6-(dihydrolipoyl)lysine <=> CoA + [Dihydrolipoyllysine-residue (2-methylpropanoyl)transferase] S-(3-methylbutanoyl)dihydrolipoyllysine (R04097, EC 2.3.1.168). Catalysed by 2-oxoisovalerate dehydrogenase E2 component (dihydrolipoyl transacylase): PLES_16451, bkdB.
2-Oxoglutarate + Thiamin diphosphate => 3-Carboxy-1-hydroxypropyl-ThPP. 2-Oxoglutarate + Thiamin diphosphate <=> 3-Carboxy-1-hydroxypropyl-ThPP + CO2 (R00621, EC 1.2.4.2). Catalysed by 2-oxoglutarate dehydrogenase E1 component: sucA (PLES_37421).
3-Carboxy-1-hydroxypropyl-ThPP + Enzyme N6-(lipoyl)lysine <=> [Dihydrolipoyllysine-residue succinyltransferase] S-succinyldihydrolipoyllysine + Thiamin diphosphate (R03316, EC 1.2.4.2). Catalysed by 2-oxoglutarate dehydrogenase E1 component: sucA.
Links Thiamin diphosphate + 3-Methyl-2-oxobutanoic acid and 2-Methyl-1-hydroxypropyl-ThPP. 3-Methyl-2-oxobutanoic acid + Thiamin diphosphate <=> 2-Methyl-1-hydroxypropyl-ThPP + CO2 (R07599, EC 1.2.4.4). Catalysed by 2-oxoisovalerate dehydrogenase E1 component subunit alpha: PLES_16431, bkdA1 (PLES_30571); 2-oxoisovalerate dehydrogenase E1 component subunit beta: PLES_16441, bkdA2 (PLES_30561).
Links 2-Methyl-1-hydroxypropyl-ThPP + Enzyme N6-(lipoyl)lysine and Thiamin diphosphate + [Dihydrolipoyllysine-residue (2-methylpropanoyl)transferase] S-(2-methylpropanoyl)dihydrolipoyllysine. 2-Methyl-1-hydroxypropyl-ThPP + Enzyme N6-(lipoyl)lysine <=> [Dihydrolipoyllysine-residue (2-methylpropanoyl)transferase] S-(2-methylpropanoyl)dihydrolipoyllysine + Thiamin diphosphate (R07600, EC 1.2.4.4). Catalysed by 2-oxoisovalerate dehydrogenase E1 component subunit alpha: PLES_16431, bkdA1; 2-oxoisovalerate dehydrogenase E1 component subunit beta: PLES_16441, bkdA2.
Links Thiamin diphosphate + 4-Methyl-2-oxopentanoate and 3-Methyl-1-hydroxybutyl-ThPP. 4-Methyl-2-oxopentanoate + Thiamin diphosphate <=> 3-Methyl-1-hydroxybutyl-ThPP + CO2 (R07601, EC 1.2.4.4). Catalysed by 2-oxoisovalerate dehydrogenase E1 component subunit alpha: PLES_16431, bkdA1; 2-oxoisovalerate dehydrogenase E1 component subunit beta: PLES_16441, bkdA2.
Links 3-Methyl-1-hydroxybutyl-ThPP + Enzyme N6-(lipoyl)lysine and Thiamin diphosphate + [Dihydrolipoyllysine-residue (2-methylpropanoyl)transferase] S-(3-methylbutanoyl)dihydrolipoyllysine. 3-Methyl-1-hydroxybutyl-ThPP + Enzyme N6-(lipoyl)lysine <=> [Dihydrolipoyllysine-residue (2-methylpropanoyl)transferase] S-(3-methylbutanoyl)dihydrolipoyllysine + Thiamin diphosphate (R07602, EC 1.2.4.4). Catalysed by 2-oxoisovalerate dehydrogenase E1 component subunit alpha: PLES_16431, bkdA1; 2-oxoisovalerate dehydrogenase E1 component subunit beta: PLES_16441, bkdA2.
Links Thiamin diphosphate + (S)-3-Methyl-2-oxopentanoic acid and 2-Methyl-1-hydroxybutyl-ThPP. (S)-3-Methyl-2-oxopentanoic acid + Thiamin diphosphate <=> 2-Methyl-1-hydroxybutyl-ThPP + CO2 (R07603, EC 1.2.4.4). Catalysed by 2-oxoisovalerate dehydrogenase E1 component subunit alpha: PLES_16431, bkdA1; 2-oxoisovalerate dehydrogenase E1 component subunit beta: PLES_16441, bkdA2.
Links 2-Methyl-1-hydroxybutyl-ThPP + Enzyme N6-(lipoyl)lysine and Thiamin diphosphate + [Dihydrolipoyllysine-residue (2-methylpropanoyl)transferase] S-(2-methylbutanoyl)dihydrolipoyllysine. 2-Methyl-1-hydroxybutyl-ThPP + Enzyme N6-(lipoyl)lysine <=> [Dihydrolipoyllysine-residue (2-methylpropanoyl)transferase] S-(2-methylbutanoyl)dihydrolipoyllysine + Thiamin diphosphate (R07604, EC 1.2.4.4). Catalysed by 2-oxoisovalerate dehydrogenase E1 component subunit alpha: PLES_16431, bkdA1; 2-oxoisovalerate dehydrogenase E1 component subunit beta: PLES_16441, bkdA2.
[Dihydrolipoyllysine-residue succinyltransferase] S-glutaryldihydrolipoyllysine => Enzyme N6-(dihydrolipoyl)lysine + Glutaryl-CoA. Glutaryl-CoA + Enzyme N6-(dihydrolipoyl)lysine <=> CoA + [Dihydrolipoyllysine-residue succinyltransferase] S-glutaryldihydrolipoyllysine (R02571, EC 2.3.1.61). Catalysed by 2-oxoglutarate dehydrogenase E2 component (dihydrolipoamide succinyltransferase): sucB (PLES_37411).
[Dihydrolipoyllysine-residue succinyltransferase] S-succinyldihydrolipoyllysine => Succinyl-CoA + Enzyme N6-(dihydrolipoyl)lysine. Succinyl-CoA + Enzyme N6-(dihydrolipoyl)lysine <=> CoA + [Dihydrolipoyllysine-residue succinyltransferase] S-succinyldihydrolipoyllysine (R02570, EC 2.3.1.61). Catalysed by 2-oxoglutarate dehydrogenase E2 component (dihydrolipoamide succinyltransferase): sucB.

Compounds on the reference map, across all species
CO2; Ammonia; Pyruvate; Acetyl-CoA; 2-Oxoglutarate; Glycine; Thiamin diphosphate; Succinyl-CoA; Tetrahydrofolate; 3-Methyl-2-oxobutanoic acid; 5,10-Methylenetetrahydrofolate; 4-Methyl-2-oxopentanoate; 2-Oxoadipate; Glutaryl-CoA; 2-Methylpropanoyl-CoA; (S)-3-Methyl-2-oxopentanoic acid; [Protein]-S8-aminomethyldihydrolipoyllysine; Octanoyl-CoA; Lipoylprotein; Dihydrolipoate; 3-Methylbutanoyl-CoA; Dihydrolipoylprotein; 2-(alpha-Hydroxyethyl)thiamine diphosphate; 3-Carboxy-1-hydroxypropyl-ThPP; Octanoyl-[acp]; [Dihydrolipoyllysine-residue succinyltransferase] S-glutaryldihydrolipoyllysine; Octanoic acid; Enzyme N6-(lipoyl)lysine; Enzyme N6-(dihydrolipoyl)lysine; 3-Methyl-1-hydroxybutyl-ThPP; [Dihydrolipoyllysine-residue (2-methylpropanoyl)transferase] S-(3-methylbutanoyl)dihydrolipoyllysine; 2-Methyl-1-hydroxypropyl-ThPP; [Dihydrolipoyllysine-residue (2-methylpropanoyl)transferase] S-(2-methylpropanoyl)dihydrolipoyllysine; 2-Methyl-1-hydroxybutyl-ThPP; [Dihydrolipoyllysine-residue (2-methylpropanoyl)transferase] S-(2-methylbutanoyl)dihydrolipoyllysine; (S)-2-Methylbutanoyl-CoA; Lipoyl-AMP; (R)-Lipoate; [Dihydrolipoyllysine-residue succinyltransferase] S-succinyldihydrolipoyllysine; [Dihydrolipoyllysine-residue acetyltransferase] S-acetyldihydrolipoyllysine; [Glycine cleavage system H]-N6-octanoyl-L-lysine; [Lipoyl-carrier protein E2]-N6-octanoyl-L-lysine; Dihydrolipoyl-AMP; 4-Carboxy-1-hydroxybutyryl-ThPP

Name of this pathway: Lipoic acid metabolism - Pseudomonas aeruginosa LESB58
KEGG pathway pag00785
Class: Metabolism > Metabolism of cofactors and vitamins

Modules complete in this genome
Glycine cleavage system (M00621)
Pyruvate oxidation, pyruvate => acetyl-CoA (M00307)
Lipoic acid biosynthesis, plants and bacteria, octanoyl-ACP => dihydrolipoyl-E2/H (M00881)

Related pathways
Citrate cycle (TCA cycle); Fatty acid biosynthesis; Glycine, serine and threonine metabolism; Valine, leucine and isoleucine degradation; Lysine degradation; Pyruvate metabolism
